Reactions with no subsystem in an organism or community that the file does not name (part 3 of 10)
Subsystem of allWorkspace (diCenzo-Lab/011_2023_Soybean_FBA), a genome-scale metabolic model of an organism or community that the file does not name. It holds 1260 reactions and 5199 genes.

246. RXN-2601 (Leave_R_RXN-2601_c)
   4-coumaryl-CoA + L-quinate → CoA + trans-5-O-(4-coumaroyl)-D-quinate  (cytosol)
   Genes: Leave_GN7V-64351 or Leave_GN7V-53575 or Leave_GN7V-64695 or Leave_GN7V-65910 or Leave_GN7V-66526

247. GLUTAMIN-RXN (Leave_R_GLUTAMIN-RXN_c)
   H2O + L-glutamine → L-glutamate + ammonium  (cytosol)
   Genes: Leave_GN7V-62829 or Leave_GN7V-62090 or Leave_GN7V-61857 or Leave_GN7V-43205 or Leave_GN7V-64537 or Leave_GN7V-64627 or Leave_GN7V-65032 or Leave_GN7V-65751 or Leave_GN7V-65991 or Leave_GN7V-41274 or Leave_GN7V-42050 or Leave_GN7V-43803 or Leave_GN7V-44377 or Leave_GN7V-45656 or Leave_GN7V-46118 or Leave_GN7V-47631 or Leave_GN7V-47785 or Leave_GN7V-47939 or Leave_GN7V-48118 or Leave_GN7V-49924 or Leave_GN7V-52289 or Leave_GN7V-53237 or Leave_GN7V-56809 or Leave_GN7V-60301 or Leave_GN7V-62859

248. GLUTAMINESYN-RXN (Leave_R_GLUTAMINESYN-RXN_c)
   L-glutamate + ATP + ammonium → H+ + phosphate + ADP + L-glutamine  (cytosol)
   Genes: Leave_GN7V-47920 or Leave_GN7V-50185 or Leave_GN7V-50283 or Leave_GN7V-53236 or Leave_GN7V-55666 or Leave_GN7V-56667 or Leave_GN7V-56833 or Leave_GN7V-56947 or Leave_GN7V-57534 or Leave_GN7V-60144 or Leave_GN7V-61211 or Leave_GN7V-61885 or Leave_GN7V-63540 or Leave_GN7V-63589

249. TSR_GLN
   L-glutamine (Leave_GLN[c]) → L-glutamine (Root_GLN[c])  (cytosol)

250. TRS_GLN
   L-glutamine (Root_GLN[c]) → L-glutamine (Leave_GLN[c])  (cytosol)

251. ASNSYNB-RXN (Root_R_ASNSYNB-RXN_c)
   H2O + L-aspartate + L-glutamine + Root_ATP → H+ + L-glutamate + ASN c + Root_PPI + Root_AMP  (cytosol)
   Genes: Root_GN7V-64627 or Root_GN7V-65032 or Root_GN7V-45656 or Root_GN7V-47939 or Root_GN7V-52289 or Root_GN7V-53237 or Root_GN7V-56809 or Root_GN7V-60301 or Root_GN7V-62859

252. ASPARAGHYD-RXN (Root_R_ASPARAGHYD-RXN_c)
   H2O + ASN c → L-aspartate + Root_AMMONIUM  (cytosol)
   Genes: Root_GN7V-45075 or Root_GN7V-50587 or Root_GN7V-49592 or Root_GN7V-55296 or Root_GN7V-42716 or Root_GN7V-53100 or Root_GN7V-62762

253. GLUTAMATE-DEHYDROGENASE-NADP+-RXN (Root_R_GLUTAMATE-DEHYDROGENASE-NADP+-RXN_c)
   H2O + L-glutamate + Root_NADP ⇌ H+ + Root_NADPH + Root_2-KETOGLUTARATE + Root_AMMONIUM  (cytosol)
   Genes: Root_GN7V-43745 or Root_GN7V-45912 or Root_GN7V-50276 or Root_GN7V-53809 or Root_GN7V-63547 or Root_GN7V-63988

254. 1.5.1.8-RXN (Root_R_1.5.1.8-RXN_c)
   H+ + L-lysine + Root_NADPH + Root_2-KETOGLUTARATE → H2O + Root_NADP + Root_SACCHAROPINE  (cytosol)
   Genes: Root_GN7V-48641 or Root_GN7V-59155

255. 1.2.1.9-RXN (Root_R_1.2.1.9-RXN_c)
   H2O + Root_NADP + Root_GAP → 2 H+ + Root_NADPH + Root_G3P  (cytosol)
   Genes: Root_GN7V-40845 or Root_GN7V-59457 or Root_GN7V-59982

256. 3-PHOSPHOGLYCERATE-PHOSPHATASE-RXN (Root_R_3-PHOSPHOGLYCERATE-PHOSPHATASE-RXN_c)
   H2O + Root_G3P → phosphate + Root_GLYCERATE  (cytosol)
   Genes: Root_GN7V-42958

257. RXN-15513 (Root_R_RXN-15513_c)
   Root_2-PG ⇌ Root_G3P  (cytosol)
   Genes: Root_GN7V-53740 or Root_GN7V-64313 or Root_GN7V-57453 or Root_GN7V-52938 or Root_GN7V-59827 or Root_GN7V-47764 or Root_GN7V-47034 or Root_GN7V-62483 or Root_GN7V-41742 or Root_GN7V-64842 or Root_GN7V-66208

258. 1.1.1.271-RXN (Root_R_1.1.1.271-RXN_c)
   H+ + Root_NADPH + Root_GDP-4-DEHYDRO-6-DEOXY-D-MANNOSE → Root_NADP + Root_CPD-13118  (cytosol)
   Genes: Root_GN7V-59843 or Root_GN7V-61539

259. BiomassRoot (Root_R_BiomassRoot)
   4.0564 ILE c + 1203.73 H2O + 14.0853 VAL c + 133.298 L-glutamate + 186.339 sucrose + 625.612 ASN c + 5.6998 L-aspartate + 29.5985 GLY c + 3.818 L-proline + 8.0531 THR c + 29.8628 Root_CPD-13118 + 354.311 Root_CONIFERYL-ALCOHOL + 31.7446 Root_MYO-INOSITOL + 1.8997 Root_ATP + 1.8997 Root_GTP + 247.674 Root_GDP-MANNOSE + 18.0875 Root_CIT + 47.3207 Root_MAL + 59.0524 Root_Charged-ALA-tRNAs + 217.74 Root_GLC + 11.3225 Root_Charged-ARG-tRNAs + 38.5358 Root_Charged-ASN-tRNAs + 38.5425 Root_Charged-ASP-tRNAs + 23.5214 Root_LINOLENIC_ACID + 1.8997 Root_CTP + 1492.16 Root_CELLULOSE + 12.298 Root_Charged-CYS-tRNAs + 10.2585 Root_DATP + 6.2875 Root_DCTP + 6.2875 Root_DGTP + 10.2585 Root_TTP + 143.941 Root_BETA-D-FRUCTOSE + 1.8997 Root_UTP + 31.0654 Root_Charged-GLT-tRNAs + 31.0603 Root_Charged-GLN-tRNAs + 87.1016 Root_Charged-GLY-tRNAs + 11.6441 Root_Charged-HIS-tRNAs + 2.6695 Root_Charged-ILE-tRNAs + 26.9312 Root_Charged-LEU-tRNAs + 34.3359 Root_LINOLEIC_ACID + 33.2223 Root_Charged-LYS-tRNAs + 9.9858 Root_Charged-MET-tRNAs + 29.0157 Root_SUC + 9.8329 Root_OLEATE-CPD + 17.0153 Root_PALMITATE + 1.608 Root_PHE + 26.2827 Root_Charged-PHE-tRNAs + 14.8459 Root_Charged-PRO-tRNAs + 33.4682 Root_COUMARYL-ALCOHOL + 45.9482 Root_SINAPYL-ALCOHOL + 76.8596 Root_GDP-L-GALACTOSE + 22.4587 Root_UDP-L-RHAMNOSE + 4.6071 Root_5-OXOPROLINE + 38.2022 Root_Charged-SER-tRNAs + 14.3211 Root_STEARIC_ACID + 27.8314 Root_Charged-THR-tRNAs + 21.8596 Root_Charged-TRP-tRNAs + 25.316 Root_Charged-TYR-tRNAs + 208.681 Root_CPD-12513 + 809.088 Root_UDP-D-XYLOSE + 288.997 Root_UDP-D-GALACTURONATE + 18.2784 Root_Charged-VAL-tRNAs → BiomassRoot c + 1445.35 H+ + 1329.22 Root_UDP + 40.691 Root_PPI + 354.397 Root_GDP + 59.0524 Root_ALA-tRNAs + 11.3225 Root_ARG-tRNAs + 38.5358 Root_ASN-tRNAs + 38.5425 Root_ASP-tRNAs + 12.298 Root_CYS-tRNAs + 31.0654 Root_GLT-tRNAs + 31.0603 Root_GLN-tRNAs + 87.1016 Root_GLY-tRNAs + 11.6441 Root_HIS-tRNAs + 2.6695 Root_ILE-tRNAs + 26.9312 Root_LEU-tRNAs + 33.2223 Root_LYS-tRNAs + 9.9858 Root_MET-tRNAs + 26.2827 Root_PHE-tRNAs + 14.8459 Root_PRO-tRNAs + 38.2022 Root_SER-tRNAs + 27.8314 Root_THR-tRNAs + 21.8596 Root_TRP-tRNAs + 25.316 Root_TYR-tRNAs + 18.2784 Root_VAL-tRNAs  (cytosol)

260. ARGININE--TRNA-LIGASE-RXN (Root_R_ARGININE--TRNA-LIGASE-RXN_c)
   H+ + L-arginine + Root_ATP + Root_ARG-tRNAs → Root_PPI + Root_AMP + Root_Charged-ARG-tRNAs  (cytosol)
   Genes: Root_GN7V-44795 or Root_GN7V-44963 or Root_GN7V-54401 or Root_GN7V-59835 or Root_GN7V-60250

261. 2.7.1.90-RXN (Root_R_2.7.1.90-RXN_c)
   Root_PPI + Root_FRUCTOSE-6P ⇌ H+ + phosphate + Root_FRUCTOSE-16-DIPHOSPHATE  (cytosol)
   Genes: Root_GN7V-41729 or Root_GN7V-42592 or Root_GN7V-43959 or Root_GN7V-44369 or Root_GN7V-51164 or Root_GN7V-52282 or Root_GN7V-52417 or Root_GN7V-52437 or Root_GN7V-54647 or Root_GN7V-55758 or Root_GN7V-55937 or Root_GN7V-63268

262. F16ALDOLASE-RXN (Root_R_F16ALDOLASE-RXN_c)
   Root_FRUCTOSE-16-DIPHOSPHATE ⇌ Root_GAP + Root_DIHYDROXY-ACETONE-PHOSPHATE  (cytosol)
   Genes: Root_GN7V-64230 or Root_GN7V-58287 or Root_GN7V-51992 or Root_GN7V-61737 or Root_GN7V-51502 or Root_GN7V-56214 or Root_GN7V-58257 or Root_GN7V-50120 or Root_GN7V-55582 or Root_GN7V-48939 or Root_GN7V-48629 or Root_GN7V-52776 or Root_GN7V-44396 or Root_GN7V-52823 or Root_GN7V-40724

263. GLYC3PDEHYDROGBIOSYN-RXN (Root_R_GLYC3PDEHYDROGBIOSYN-RXN_c)
   H+ + Root_NADPH + Root_DIHYDROXY-ACETONE-PHOSPHATE → Root_NADP + Root_GLYCEROL-3P  (cytosol)

264. GLU6PDEHYDROG-RXN (Root_R_GLU6PDEHYDROG-RXN_c)
   Root_NADP + Root_GLC-6-P → H+ + Root_NADPH + Root_D-6-P-GLUCONO-DELTA-LACTONE  (cytosol)
   Genes: Root_GN7V-45131 or Root_GN7V-46335 or Root_GN7V-47220 or Root_GN7V-49684 or Root_GN7V-53637 or Root_GN7V-55001 or Root_GN7V-57152 or Root_GN7V-60757 or Root_GN7V-61008 or Root_GN7V-63790

265. 6PGLUCONOLACT-RXN (Root_R_6PGLUCONOLACT-RXN_c)
   H2O + Root_D-6-P-GLUCONO-DELTA-LACTONE → H+ + Root_CPD-2961  (cytosol)
   Genes: Root_GN7V-43815 or Root_GN7V-46258 or Root_GN7V-53560 or Root_GN7V-59532 or Root_GN7V-60776 or Root_GN7V-63712

266. RXN-9952 (Root_R_RXN-9952_c)
   Root_NADP + Root_CPD-2961 → Root_NADPH + Root_CARBON-DIOXIDE + Root_RIBULOSE-5P  (cytosol)
   Genes: Root_GN7V-49806 or Root_GN7V-62523 or Root_GN7V-52307 or Root_GN7V-43181 or Root_GN7V-41617

267. ISOCITDEH-RXN (Root_R_ISOCITDEH-RXN_c)
   Root_NADP + Root_THREO-DS-ISO-CITRATE ⇌ Root_NADPH + Root_2-KETOGLUTARATE + Root_CARBON-DIOXIDE  (cytosol)
   Genes: Root_GN7V-41191 or Root_GN7V-41964 or Root_GN7V-49349 or Root_GN7V-50896 or Root_GN7V-54368 or Root_GN7V-59138

268. 2-AMINOADIPATE-AMINOTRANSFERASE-RXN c (Root_R_2-AMINOADIPATE-AMINOTRANSFERASE-RXN_c)
   Root_2-KETOGLUTARATE + Root_CPD-468 → L-glutamate + Root_2K-ADIPATE  (cytosol)

269. TRS_GLT
   L-glutamate (Root_GLT[c]) → L-glutamate (Leave_GLT[c])  (cytosol)

270. TSR_GLT
   L-glutamate (Leave_GLT[c]) → L-glutamate (Root_GLT[c])  (cytosol)

271. GPT (Root_R_ALANINE-AMINOTRANSFERASE-RXN_c)
   L-ALPHA-ALANINE c + Root_2-KETOGLUTARATE ⇌ L-glutamate + Root_PYRUVATE  (cytosol)
   Genes: Root_GN7V-46060 or Root_GN7V-51425 or Root_GN7V-59124 or Root_GN7V-53081 or Root_GN7V-64082 or Root_GN7V-42853

272. ASPAMINOTRANS-RXN (Root_R_ASPAMINOTRANS-RXN_c)
   L-aspartate + Root_2-KETOGLUTARATE ⇌ L-glutamate + Root_OXALACETIC_ACID  (cytosol)
   Genes: Root_GN7V-55492 or Root_GN7V-63780 or Root_GN7V-48344 or Root_GN7V-50509 or Root_GN7V-62172 or Root_GN7V-48800 or Root_GN7V-43846 or Root_GN7V-49869 or Root_GN7V-49377 or Root_GN7V-47897 or Root_GN7V-47759 or Root_GN7V-47635 or Root_GN7V-61625 or Root_GN7V-50050 or Root_GN7V-42854 or Root_GN7V-64674

273. Valine transaminase (Root_R_BRANCHED-CHAINAMINOTRANSFERVAL-RXN_c)
   VAL c + Root_2-KETOGLUTARATE ⇌ L-glutamate + Root_2-KETO-ISOVALERATE  (cytosol)
   Genes: Root_GN7V-55135 or Root_GN7V-61045

274. 3-CH3-2-OXOBUTANOATE-OH-CH3-XFER-RXN c (Root_R_3-CH3-2-OXOBUTANOATE-OH-CH3-XFER-RXN_c)
   H2O + Root_METHYLENE-THF + Root_2-KETO-ISOVALERATE → Root_2-DEHYDROPANTOATE + Root_THF  (cytosol)
   Genes: Root_GN7V-53644 or Root_GN7V-55909 or Root_GN7V-56312

275. 2-DEHYDROPANTOATE-REDUCT-RXN (Root_R_2-DEHYDROPANTOATE-REDUCT-RXN_c)
   H+ + Root_NADPH + Root_2-DEHYDROPANTOATE → Root_NADP + Root_L-PANTOATE  (cytosol)

276. PANTOATE-BETA-ALANINE-LIG-RXN (Root_R_PANTOATE-BETA-ALANINE-LIG-RXN_c)
   Root_L-PANTOATE + Root_ATP + Root_B-ALANINE → H+ + Root_PPI + Root_AMP + Root_PANTOTHENATE  (cytosol)
   Genes: Root_GN7V-42423 or Root_GN7V-49893

277. PANTOTHENATE-KIN-RXN (Root_R_PANTOTHENATE-KIN-RXN_c)
   Root_ATP + Root_PANTOTHENATE → H+ + Root_ADP + Root_4-P-PANTOTHENATE  (cytosol)
   Genes: Root_GN7V-45423 or Root_GN7V-46648 or Root_GN7V-48213 or Root_GN7V-48430 or Root_GN7V-48786 or Root_GN7V-50285 or Root_GN7V-50961 or Root_GN7V-58808 or Root_GN7V-59196

278. P-PANTOCYSLIG-RXN (Root_R_P-PANTOCYSLIG-RXN_c)
   Root_CYS + Root_CTP + Root_4-P-PANTOTHENATE → H+ + Root_PPI + Root_R-4-PHOSPHOPANTOTHENOYL-L-CYSTEINE + Root_CMP  (cytosol)
   Genes: Root_GN7V-48857 or Root_GN7V-62868

279. RXN-14026 (Root_R_RXN-14026_c)
   H2O + Root_CMP → phosphate + Root_CYTIDINE  (cytosol)
   Genes: Root_GN7V-52353

280. CYTIDEAM2-RXN (Root_R_CYTIDEAM2-RXN_c)
   H+ + H2O + Root_CYTIDINE → Root_AMMONIUM + Root_URIDINE  (cytosol)
   Genes: Root_GN7V-43648 or Root_GN7V-53945 or Root_GN7V-59444 or Root_GN7V-61024

281. GLUTAMINESYN-RXN (Root_R_GLUTAMINESYN-RXN_c)
   L-glutamate + Root_ATP + Root_AMMONIUM → H+ + phosphate + L-glutamine + Root_ADP  (cytosol)
   Genes: Root_GN7V-47920 or Root_GN7V-50185 or Root_GN7V-50283 or Root_GN7V-53236 or Root_GN7V-55666 or Root_GN7V-56667 or Root_GN7V-56833 or Root_GN7V-56947 or Root_GN7V-57534 or Root_GN7V-60144 or Root_GN7V-61211 or Root_GN7V-61885 or Root_GN7V-63540 or Root_GN7V-63589

282. GLUTAMIN-RXN (Root_R_GLUTAMIN-RXN_c)
   H2O + L-glutamine → L-glutamate + Root_AMMONIUM  (cytosol)
   Genes: Root_GN7V-62829 or Root_GN7V-62090 or Root_GN7V-61857 or Root_GN7V-43205 or Root_GN7V-64537 or Root_GN7V-64627 or Root_GN7V-65032 or Root_GN7V-65751 or Root_GN7V-65991 or Root_GN7V-41274 or Root_GN7V-42050 or Root_GN7V-43803 or Root_GN7V-44377 or Root_GN7V-45656 or Root_GN7V-46118 or Root_GN7V-47631 or Root_GN7V-47785 or Root_GN7V-47939 or Root_GN7V-48118 or Root_GN7V-49924 or Root_GN7V-52289 or Root_GN7V-53237 or Root_GN7V-56809 or Root_GN7V-60301 or Root_GN7V-62859

283. GMP-SYN-NH3-RXN (Root_R_GMP-SYN-NH3-RXN_c)
   Root_ATP + Root_AMMONIUM + Root_XANTHOSINE-5-PHOSPHATE → 2 H+ + Root_PPI + Root_AMP + Root_GMP  (cytosol)

284. GUANYL-KIN-RXN (Root_R_GUANYL-KIN-RXN_c)
   Root_ATP + Root_GMP → Root_GDP + Root_ADP  (cytosol)
   Genes: Root_GN7V-66692 or Root_GN7V-40631 or Root_GN7V-50096 or Root_GN7V-50294 or Root_GN7V-50818 or Root_GN7V-56129 or Root_GN7V-56831

285. GDPREDUCT-RXN (Root_R_GDPREDUCT-RXN_c)
   Root_GDP + Root_Red-Thioredoxin → H2O + Root_Ox-Thioredoxin + Root_DGDP  (cytosol)

286. RXN-9944 (Root_R_RXN-9944_c)
   2 H+ + Root_Ox-Thioredoxin + 2 Root_Reduced-ferredoxins → Root_Red-Thioredoxin + 2 Root_Oxidized-ferredoxins  (cytosol)
   Genes: Root_GN7V-66867 or Root_GN7V-67232 or Root_GN7V-52955 or Root_GN7V-60871

287. RXN-12878 (Root_R_RXN-12878_c)
   H2O + L-glutamate + 2 Root_Oxidized-ferredoxins → 2 H+ + Root_2-KETOGLUTARATE + Root_AMMONIUM + 2 Root_Reduced-ferredoxins  (cytosol)
   Genes: Root_GN7V-61857 or Root_GN7V-43205

288. RXN-14325 (Root_R_RXN-14325_c)
   Root_ATP + Root_AMMONIUM + Root_UTP → 2 H+ + phosphate + Root_ADP + Root_CTP  (cytosol)

289. TRS_PROTON
   H+ (Root_PROTON[c]) → H+ (Leave_PROTON[c])  (cytosol)

290. TRYPTOPHAN--TRNA-LIGASE-RXN (Leave_R_TRYPTOPHAN--TRNA-LIGASE-RXN_c)
   H+ + ATP + TRP c + TRP-tRNAs c → diphosphate + AMP + L-tryptophanyl-tRNAtrp  (cytosol)
   Genes: Leave_GN7V-42404 or Leave_GN7V-49182 or Leave_GN7V-56499 or Leave_GN7V-58448

291. UDP-GLUCURONATE-DECARBOXYLASE-RXN (Leave_R_UDP-GLUCURONATE-DECARBOXYLASE-RXN_c)
   H+ + UDP-α-D-glucuronate → CO2 + UDP-α-D-xylose  (cytosol)
   Genes: Leave_GN7V-40664 or Leave_GN7V-44636 or Leave_GN7V-45271 or Leave_GN7V-45376 or Leave_GN7V-46065 or Leave_GN7V-46578 or Leave_GN7V-48249 or Leave_GN7V-49980 or Leave_GN7V-50932 or Leave_GN7V-51211 or Leave_GN7V-51216 or Leave_GN7V-51441 or Leave_GN7V-54157 or Leave_GN7V-56714 or Leave_GN7V-57525 or Leave_GN7V-57905 or Leave_GN7V-60780 or Leave_GN7V-61490 or Leave_GN7V-62779 or Leave_GN7V-63285 or Leave_GN7V-63500 or Leave_GN7V-64043

292. UREASE-RXN (Leave_R_UREASE-RXN_c)
   2 H+ + H2O + urea → CO2 + 2 ammonium  (cytosol)
   Genes: Leave_GN7V-47082 or Leave_GN7V-56355 or Leave_GN7V-60414

293. UREIDOGLYCOLATE-HYDROLASE-RXN (Leave_R_UREIDOGLYCOLATE-HYDROLASE-RXN_c)
   2 H+ + H2O + S-ureidoglycolate → CO2 + 2 ammonium + GLYOX c  (cytosol)
   Genes: Leave_GN7V-43624 or Leave_GN7V-47325 or Leave_GN7V-60603

294. VALINE--TRNA-LIGASE-RXN (Leave_R_VALINE--TRNA-LIGASE-RXN_c)
   H+ + VAL c + ATP + VAL-tRNAs c → diphosphate + AMP + L-tyrosyl-tRNAtyr  (cytosol)
   Genes: Leave_GN7V-65895 or Leave_GN7V-52063 or Leave_GN7V-53764 or Leave_GN7V-54596 or Leave_GN7V-59146 or Leave_GN7V-61830

295. TSR_PROTON
   H+ (Leave_PROTON[c]) → H+ (Root_PROTON[c])  (cytosol)

296. 1.1.1.34-RXN (Root_R_1.1.1.34-RXN_c)
   2 H+ + 2 Root_NADPH + Root_3-HYDROXY-3-METHYL-GLUTARYL-COA → 2 Root_NADP + Root_MEVALONATE + Root_CO-A  (cytosol)
   Genes: Root_GN7V-40990 or Root_GN7V-42086 or Root_GN7V-42849 or Root_GN7V-46487 or Root_GN7V-48396 or Root_GN7V-55421 or Root_GN7V-56510 or Root_GN7V-57328

297. 4-COUMARATE--COA-LIGASE-RXN (Root_R_4-COUMARATE--COA-LIGASE-RXN_c)
   Root_CO-A + Root_ATP + Root_COUMARATE → Root_P-COUMAROYL-COA + Root_PPI + Root_AMP  (cytosol)
   Genes: Root_GN7V-64294 or Root_GN7V-64041 or Root_GN7V-55874 or Root_GN7V-56289 or Root_GN7V-44532 or Root_GN7V-62463 or Root_GN7V-42736 or Root_GN7V-47330 or Root_GN7V-44586 or Root_GN7V-54983 or Root_GN7V-47573 or Root_GN7V-46125 or Root_GN7V-52216 or Root_GN7V-50622 or Root_GN7V-55463 or Root_GN7V-50616 or Root_GN7V-50615 or Root_GN7V-62128 or Root_GN7V-42917 or Root_GN7V-42246 or Root_GN7V-41835 or Root_GN7V-53578 or Root_GN7V-53269 or Root_GN7V-59036 or Root_GN7V-54556 or Root_GN7V-64859

298. 2.3.1.133-RXN (Root_R_2.3.1.133-RXN_c)
   Root_P-COUMAROYL-COA + Root_SHIKIMATE → Root_CO-A + Root_CPD-412  (cytosol)
   Genes: Root_GN7V-58092 or Root_GN7V-57698 or Root_GN7V-55372 or Root_GN7V-50370 or Root_GN7V-43990 or Root_GN7V-64351 or Root_GN7V-61876 or Root_GN7V-49808 or Root_GN7V-56075 or Root_GN7V-55278 or Root_GN7V-60590 or Root_GN7V-42848 or Root_GN7V-44519 or Root_GN7V-53575 or Root_GN7V-41728 or Root_GN7V-41140 or Root_GN7V-52180 or Root_GN7V-63044 or Root_GN7V-44942 or Root_GN7V-56656 or Root_GN7V-52217 or Root_GN7V-44461 or Root_GN7V-56294 or Root_GN7V-43907 or Root_GN7V-55858 or Root_GN7V-49708 or Root_GN7V-43366 or Root_GN7V-42892 or Root_GN7V-54892 or Root_GN7V-63725 or Root_GN7V-41725 or Root_GN7V-47742 or Root_GN7V-59236 or Root_GN7V-61678 or Root_GN7V-40812 or Root_GN7V-40809 or Root_GN7V-52789 or Root_GN7V-52687 or Root_GN7V-52645 or Root_GN7V-64695 or Root_GN7V-65136 or Root_GN7V-65910

299. 6.2.1.34-RXN (Root_R_6.2.1.34-RXN_c)
   Root_CO-A + Root_ATP + Root_FERULIC-ACID → Root_PPI + Root_AMP + Root_FERULOYL-COA  (cytosol)
   Genes: Root_GN7V-64294 or Root_GN7V-64041 or Root_GN7V-55874 or Root_GN7V-56289 or Root_GN7V-44532 or Root_GN7V-62463 or Root_GN7V-42736 or Root_GN7V-47330

300. RXN-1106 (Root_R_RXN-1106_c)
   H+ + Root_NADPH + Root_FERULOYL-COA → Root_NADP + Root_CO-A + Root_CONIFERYL-ALDEHYDE  (cytosol)
   Genes: Root_GN7V-64188

301. ACETYL-COA-ACETYLTRANSFER-RXN (Root_R_ACETYL-COA-ACETYLTRANSFER-RXN_c)
   2 Root_ACETYL-COA ⇌ Root_CO-A + Root_ACETOACETYL-COA  (cytosol)
   Genes: Root_GN7V-51440 or Root_GN7V-48250 or Root_GN7V-47291 or Root_GN7V-40728

302. HYDROXYMETHYLGLUTARYL-COA-SYNTHASE-RXN (Root_R_HYDROXYMETHYLGLUTARYL-COA-SYNTHASE-RXN_c)
   H2O + Root_ACETYL-COA + Root_ACETOACETYL-COA → H+ + Root_CO-A + Root_3-HYDROXY-3-METHYL-GLUTARYL-COA  (cytosol)
   Genes: Root_GN7V-65369 or Root_GN7V-40939 or Root_GN7V-46547 or Root_GN7V-52676 or Root_GN7V-54948 or Root_GN7V-55225 or Root_GN7V-55817

303. ATP-CITRATE-PRO-S--LYASE-RXN (Root_R_ATP-CITRATE-PRO-S--LYASE-RXN_c)
   Root_CO-A + Root_ATP + Root_CIT → phosphate + Root_OXALACETIC_ACID + Root_ADP + Root_ACETYL-COA  (cytosol)
   Genes: Root_GN7V-40936 or Root_GN7V-45274 or Root_GN7V-48631 or Root_GN7V-53058 or Root_GN7V-53768 or Root_GN7V-57385 or Root_GN7V-58292 or Root_GN7V-59896 or Root_GN7V-60578 or Root_GN7V-62431 or Root_GN7V-63846

304. SERINE-O-ACETTRAN-RXN (Root_R_SERINE-O-ACETTRAN-RXN_c)
   SER c + Root_ACETYL-COA → Root_CO-A + Root_ACETYLSERINE  (cytosol)
   Genes: Root_GN7V-44308 or Root_GN7V-44907 or Root_GN7V-51161 or Root_GN7V-52357 or Root_GN7V-53129 or Root_GN7V-54891 or Root_GN7V-55149 or Root_GN7V-57443 or Root_GN7V-62125 or Root_GN7V-63283 or Root_GN7V-63617 or Root_GN7V-63880

305. ACSERLY-RXN (Root_R_ACSERLY-RXN_c)
   Root_HS + Root_ACETYLSERINE → H+ + Root_ACET + Root_CYS  (cytosol)
   Genes: Root_GN7V-50667 or Root_GN7V-42479 or Root_GN7V-51730 or Root_GN7V-63511 or Root_GN7V-57535 or Root_GN7V-44668 or Root_GN7V-56155 or Root_GN7V-49692 or Root_GN7V-42488 or Root_GN7V-63010 or Root_GN7V-52588 or Root_GN7V-63498 or Root_GN7V-47216 or Root_GN7V-42587 or Root_GN7V-47574 or Root_GN7V-54571 or Root_GN7V-56201 or Root_GN7V-48837 or Root_GN7V-58988

306. CYSTEINE--TRNA-LIGASE-RXN (Root_R_CYSTEINE--TRNA-LIGASE-RXN_c)
   H+ + Root_ATP + Root_CYS + Root_CYS-tRNAs → Root_PPI + Root_AMP + Root_Charged-CYS-tRNAs  (cytosol)
   Genes: Root_GN7V-43326 or Root_GN7V-44131 or Root_GN7V-44973 or Root_GN7V-52360 or Root_GN7V-55541

307. GLUC1PURIDYLTRANS-RXN (Root_R_GLUC1PURIDYLTRANS-RXN_c)
   H+ + Root_GLC-1-P + Root_UTP ⇌ Root_CPD-12575 + Root_PPI  (cytosol)
   Genes: Root_GN7V-64723 or Root_GN7V-65436 or Root_GN7V-65589 or Root_GN7V-65596 or Root_GN7V-66439 or Root_GN7V-40817 or Root_GN7V-45228 or Root_GN7V-45456 or Root_GN7V-47282 or Root_GN7V-49374 or Root_GN7V-50179 or Root_GN7V-58655 or Root_GN7V-58921 or Root_GN7V-61156

308. 2.4.1.111-RXN (Root_R_2.4.1.111-RXN_c)
   Root_CONIFERYL-ALCOHOL + Root_CPD-12575 → H+ + Root_UDP + Root_CPD-1777  (cytosol)
   Genes: Root_GN7V-42717 or Root_GN7V-55129 or Root_GN7V-46804 or Root_GN7V-42579 or Root_GN7V-53610 or Root_GN7V-41356 or Root_GN7V-58566

309. CONIFERIN-BETA-GLUCOSIDASE-RXN (Root_R_CONIFERIN-BETA-GLUCOSIDASE-RXN_c)
   H2O + Root_CPD-1777 → Root_CONIFERYL-ALCOHOL + Root_GLC  (cytosol)
   Genes: Root_GN7V-62371 or Root_GN7V-60051 or Root_GN7V-52659

310. ALDOSE-1-EPIMERASE-RXN (Root_R_ALDOSE-1-EPIMERASE-RXN_c)
   Root_ALPHA-GLUCOSE ⇌ Root_GLC  (cytosol)
   Genes: Root_GN7V-45980 or Root_GN7V-45849 or Root_GN7V-51746 or Root_GN7V-45616 or Root_GN7V-61396 or Root_GN7V-50779 or Root_GN7V-56849 or Root_GN7V-44663 or Root_GN7V-47563 or Root_GN7V-51415 or Root_GN7V-42235

311. GLUCISOM-RXN c (Root_R_GLUCISOM-RXN_c)
   Root_GLC ⇌ Root_FRU  (cytosol)

312. Sucrose synthase (Root_R_SUCROSE-SYNTHASE-RXN_c)
   Root_UDP-GLUCOSE + Root_FRU ⇌ H+ + sucrose + Root_UDP  (cytosol)
   Genes: Root_GN7V-40536 or Root_GN7V-45788 or Root_GN7V-52256 or Root_GN7V-53194 or Root_GN7V-56389 or Root_GN7V-58245 or Root_GN7V-60190 or Root_GN7V-60612 or Root_GN7V-60904

313. 1.14.13.36-RXN (Root_R_1.14.13.36-RXN_c)
   H+ + Root_NADPH + Root_OXYGEN-MOLECULE + Root_4-COUMAROYLQUINATE → H2O + Root_NADP + Root_CAFFEOYLQUINATE  (cytosol)
   Genes: Root_GN7V-41511

314. RXN-2622 (Root_R_RXN-2622_c)
   Root_CO-A + Root_CAFFEOYLQUINATE → Root_CAFFEOYL-COA + Root_QUINATE  (cytosol)
   Genes: Root_GN7V-64351 or Root_GN7V-53575 or Root_GN7V-64695 or Root_GN7V-65366 or Root_GN7V-65445 or Root_GN7V-65910

315. CAFFEOYL-COA-O-METHYLTRANSFERASE-RXN (Root_R_CAFFEOYL-COA-O-METHYLTRANSFERASE-RXN_c)
   Root_S-ADENOSYLMETHIONINE + Root_CAFFEOYL-COA → H+ + Root_FERULOYL-COA + Root_ADENOSYL-HOMO-CYS  (cytosol)
   Genes: Root_GN7V-62489 or Root_GN7V-66006 or Root_GN7V-43417 or Root_GN7V-44088 or Root_GN7V-49716 or Root_GN7V-55094 or Root_GN7V-55471 or Root_GN7V-56146 or Root_GN7V-56670 or Root_GN7V-58831 or Root_GN7V-60969 or Root_GN7V-61761 or Root_GN7V-62361 or Root_GN7V-63765

316. ADENOSYLHOMOCYSTEINASE-RXN (Root_R_ADENOSYLHOMOCYSTEINASE-RXN_c)
   H2O + Root_ADENOSYL-HOMO-CYS → Root_ADENOSINE + Root_HOMO-CYS  (cytosol)
   Genes: Root_GN7V-42379 or Root_GN7V-46403 or Root_GN7V-58820 or Root_GN7V-62324

317. ADENOSINE-KINASE-RXN (Root_R_ADENOSINE-KINASE-RXN_c)
   Root_ATP + Root_ADENOSINE → H+ + Root_AMP + Root_ADP  (cytosol)
   Genes: Root_GN7V-66442 or Root_GN7V-49849 or Root_GN7V-51287 or Root_GN7V-51617 or Root_GN7V-52350 or Root_GN7V-53943

318. 1.5.1.20-RXN c (Root_R_1.5.1.20-RXN_c)
   H+ + Root_NADH + Root_METHYLENE-THF → Root_NAD + Root_5-METHYL-THF  (cytosol)
   Genes: Root_GN7V-52161 or Root_GN7V-63761

319. 1.5.1.9-RXN (Root_R_1.5.1.9-RXN_c)
   H2O + Root_NAD + Root_SACCHAROPINE → H+ + L-glutamate + Root_NADH + Root_ALLYSINE  (cytosol)
   Genes: Root_GN7V-48641 or Root_GN7V-59155

320. ALLYSINE-DEHYDROG-RXN c (Root_R_ALLYSINE-DEHYDROG-RXN_c)
   H2O + Root_NAD + Root_ALLYSINE → 2 H+ + Root_NADH + Root_CPD-468  (cytosol)

321. GAPOXNPHOSPHN-RXN (Root_R_GAPOXNPHOSPHN-RXN_c)
   phosphate + Root_NAD + Root_GAP ⇌ H+ + Root_NADH + Root_DPG  (cytosol)
   Genes: Root_GN7V-46171 or Root_GN7V-44444 or Root_GN7V-54075 or Root_GN7V-57445 or Root_GN7V-53553 or Root_GN7V-66521 or Root_GN7V-45370 or Root_GN7V-47655 or Root_GN7V-49632 or Root_GN7V-51082 or Root_GN7V-51273 or Root_GN7V-56340 or Root_GN7V-58526 or Root_GN7V-58711 or Root_GN7V-59014 or Root_GN7V-60975

322. MALATE-DEH-RXN (Root_R_MALATE-DEH-RXN_c)
   Root_NAD + Root_MAL ⇌ H+ + Root_NADH + Root_OXALACETIC_ACID  (cytosol)
   Genes: Root_GN7V-64411 or Root_GN7V-63744 or Root_GN7V-62670 or Root_GN7V-61234 or Root_GN7V-60222 or Root_GN7V-58493 or Root_GN7V-55246 or Root_GN7V-52413 or Root_GN7V-51674 or Root_GN7V-43584 or Root_GN7V-43515 or Root_GN7V-41749 or Root_GN7V-41749 or Root_GN7V-43515 or Root_GN7V-43584 or Root_GN7V-51674 or Root_GN7V-52413 or Root_GN7V-55246 or Root_GN7V-58493 or Root_GN7V-60222 or Root_GN7V-61234 or Root_GN7V-62670 or Root_GN7V-63744 or Root_GN7V-64411

323. NITRATE-REDUCTASE-NADH-RXN (Root_R_NITRATE-REDUCTASE-NADH-RXN_c)
   H+ + nitrate + Root_NADH → H2O + Root_NAD + Root_NITRITE  (cytosol)
   Genes: Root_GN7V-63313 or Root_GN7V-44703 or Root_GN7V-56427 or Root_GN7V-53641 or Root_GN7V-66834 or Root_GN7V-52497

324. AMINOBUTDEHYDROG-RXN (Root_R_AMINOBUTDEHYDROG-RXN_c)
   H2O + Root_NAD + Root_4-AMINO-BUTYRALDEHYDE → 2 H+ + Root_NADH + Root_4-AMINO-BUTYRATE  (cytosol)
   Genes: Root_GN7V-64493 or Root_GN7V-50376 or Root_GN7V-48797

325. PYRROLINECARBREDUCT-RXN (Root_R_PYRROLINECARBREDUCT-RXN-NAD_c)
   2 H+ + Root_NADH + Root_L-DELTA1-PYRROLINE_5-CARBOXYLATE → L-proline + Root_NAD  (cytosol)
   Genes: Root_GN7V-47126 or Root_GN7V-56268

326. DTDPRHAMSYNTHMULTI-RXN (Root_R_DTDPRHAMSYNTHMULTI-RXN_c)
   Root_NAD + Root_DTDP-RHAMNOSE → H+ + Root_NADH + Root_DTDP-DEOH-DEOXY-GLUCOSE  (cytosol)
   Genes: Root_GN7V-50085 or Root_GN7V-49040 or Root_GN7V-63844

327. RXN-5461 (Root_R_RXN-5461_c)
   H+ + Root_NADPH + Root_DTDP-DEOH-DEOXY-GLUCOSE → Root_NADP + Root_DTDP-RHAMNOSE  (cytosol)
   Genes: Root_GN7V-50085 or Root_GN7V-49040 or Root_GN7V-63844

328. MALIC-NADP-RXN (Root_R_MALIC-NADP-RXN_c)
   Root_NADP + Root_MAL → Root_NADPH + Root_CARBON-DIOXIDE + Root_PYRUVATE  (cytosol)
   Genes: Root_GN7V-66052 or Root_GN7V-42245 or Root_GN7V-44256 or Root_GN7V-51054 or Root_GN7V-52713 or Root_GN7V-53121 or Root_GN7V-54579 or Root_GN7V-54855 or Root_GN7V-56733 or Root_GN7V-57208 or Root_GN7V-57420 or Root_GN7V-58296 or Root_GN7V-62030 or Root_GN7V-63610

329. RXN0-5224 (Root_R_RXN0-5224_c)
   H+ + Root_HCO3 ⇌ H2O + Root_CARBON-DIOXIDE  (cytosol)

330. TRS_WATER
   H2O (Root_WATER[c]) → H2O (Leave_WATER[c])  (cytosol)

331. GTP-CYCLOHYDRO-II-RXN (Leave_R_GTP-CYCLOHYDRO-II-RXN_c)
   3 H2O + GTP → 2 H+ + FORMATE c + diphosphate + 2,5-diamino-6-(5-phospho-D-ribosylamino)pyrimidin-4(3H)-one  (cytosol)
   Genes: Leave_GN7V-44103 or Leave_GN7V-44009 or Leave_GN7V-46614 or Leave_GN7V-48339 or Leave_GN7V-48704 or Leave_GN7V-59525 or Leave_GN7V-63317 or Leave_GN7V-64257

332. HYDROXYMETHYLGLUTARYL-COA-SYNTHASE-RXN (Leave_R_HYDROXYMETHYLGLUTARYL-COA-SYNTHASE-RXN_c)
   H2O + acetyl-CoA + acetoacetyl-CoA → H+ + (S)-3-hydroxy-3-methylglutaryl-CoA + CoA  (cytosol)
   Genes: Leave_GN7V-65369 or Leave_GN7V-40939 or Leave_GN7V-46547 or Leave_GN7V-52676 or Leave_GN7V-54948 or Leave_GN7V-55225 or Leave_GN7V-55817

333. HYDROXYMETHYLGLUTARYL-COA-LYASE-RXN (Leave_R_HYDROXYMETHYLGLUTARYL-COA-LYASE-RXN_c)
   (S)-3-hydroxy-3-methylglutaryl-CoA → acetyl-CoA + acetoacetate  (cytosol)
   Genes: Leave_GN7V-45265 or Leave_GN7V-53645 or Leave_GN7V-56523 or Leave_GN7V-61095 or Leave_GN7V-62477

334. ACETYL-COA-ACETYLTRANSFER-RXN (Leave_R_ACETYL-COA-ACETYLTRANSFER-RXN_c)
   2 acetyl-CoA ⇌ CoA + acetoacetyl-CoA  (cytosol)
   Genes: Leave_GN7V-51440 or Leave_GN7V-48250 or Leave_GN7V-47291 or Leave_GN7V-40728

335. ACETYL-COA-CARBOXYLTRANSFER-RXN (Leave_R_ACETYL-COA-CARBOXYLTRANSFER-RXN_c)
   acetyl-CoA + ATP + hydrogen carbonate → H+ + phosphate + malonyl-CoA + ADP  (cytosol)
   Genes: Leave_GN7V-45360 or Leave_GN7V-61331 or Leave_GN7V-48703 or Leave_GN7V-53174 or Leave_GN7V-42384 or Leave_GN7V-64177 or Leave_GN7V-63156 or Leave_GN7V-44892 or Leave_GN7V-62788 or Leave_GN7V-42756 or Leave_GN7V-54808 or Leave_GN7V-41209 or Leave_GN7V-58839 or Leave_GN7V-46696 or Leave_GN7V-64824 or Leave_GN7V-65108 or Leave_GN7V-66203 or Leave_GN7V-66686 or Leave_GN7V-66858 or Leave_GN7V-66982

336. RXN-4703 (Leave_R_RXN-4703_c)
   malonyl-CoA + biochanin A-7-O-glucoside → CoA + biochanin A-7-O-glucoside-6''-malonate  (cytosol)
   Genes: Leave_GN7V-64511 or Leave_GN7V-52132 or Leave_GN7V-45443 or Leave_GN7V-57374 or Leave_GN7V-50962 or Leave_GN7V-50766 or Leave_GN7V-62573 or Leave_GN7V-56563 or Leave_GN7V-50484 or Leave_GN7V-55367 or Leave_GN7V-42965 or Leave_GN7V-41986 or Leave_GN7V-60524 or Leave_GN7V-59261

337. RXN-4704 (Leave_R_RXN-4704_c)
   H2O + biochanin A-7-O-glucoside-6''-malonate → H+ + malonate + biochanin A-7-O-glucoside  (cytosol)

338. RXN-12359 (Leave_R_RXN-12359_c)
   CoA + ATP + malonate → malonyl-CoA + diphosphate + AMP  (cytosol)

339. SERINE-O-ACETTRAN-RXN (Leave_R_SERINE-O-ACETTRAN-RXN_c)
   acetyl-CoA + SER c → CoA + O-acetyl-L-serine  (cytosol)
   Genes: Leave_GN7V-44308 or Leave_GN7V-44907 or Leave_GN7V-51161 or Leave_GN7V-52357 or Leave_GN7V-53129 or Leave_GN7V-54891 or Leave_GN7V-55149 or Leave_GN7V-57443 or Leave_GN7V-62125 or Leave_GN7V-63283 or Leave_GN7V-63617 or Leave_GN7V-63880

340. ACSERLY-RXN (Leave_R_ACSERLY-RXN_c)
   hydrogen sulfide + O-acetyl-L-serine → H+ + L-cysteine + ACET c  (cytosol)
   Genes: Leave_GN7V-50667 or Leave_GN7V-42479 or Leave_GN7V-51730 or Leave_GN7V-63511 or Leave_GN7V-57535 or Leave_GN7V-44668 or Leave_GN7V-56155 or Leave_GN7V-49692 or Leave_GN7V-42488 or Leave_GN7V-63010 or Leave_GN7V-52588 or Leave_GN7V-63498 or Leave_GN7V-47216 or Leave_GN7V-42587 or Leave_GN7V-47574 or Leave_GN7V-54571 or Leave_GN7V-56201 or Leave_GN7V-48837 or Leave_GN7V-58988

341. INORGPYROPHOSPHAT-RXN (Leave_R_INORGPYROPHOSPHAT-RXN_c)
   H2O + diphosphate → H+ + 2 phosphate  (cytosol)
   Genes: Leave_GN7V-46444 or Leave_GN7V-49466 or Leave_GN7V-46090 or Leave_GN7V-64113 or Leave_GN7V-62885 or Leave_GN7V-45335 or Leave_GN7V-56475 or Leave_GN7V-59272 or Leave_GN7V-47792 or Leave_GN7V-47565 or Leave_GN7V-47076 or Leave_GN7V-53102 or Leave_GN7V-53619 or Leave_GN7V-65081 or Leave_GN7V-65632 or Leave_GN7V-66359 or Leave_GN7V-41666 or Leave_GN7V-42119 or Leave_GN7V-43763 or Leave_GN7V-45923 or Leave_GN7V-49114 or Leave_GN7V-49735 or Leave_GN7V-50412 or Leave_GN7V-51924 or Leave_GN7V-52041 or Leave_GN7V-52653 or Leave_GN7V-52861 or Leave_GN7V-54500 or Leave_GN7V-55259 or Leave_GN7V-55782 or Leave_GN7V-56148 or Leave_GN7V-56190 or Leave_GN7V-56434 or Leave_GN7V-58080 or Leave_GN7V-59401 or Leave_GN7V-59535 or Leave_GN7V-60217 or Leave_GN7V-60448 or Leave_GN7V-60665 or Leave_GN7V-61407 or Leave_GN7V-63272 or Leave_GN7V-64459

342. LINOLEOYL-RXN (Leave_R_LINOLEOYL-RXN_c)
   H2O + linoleoyl-CoA → H+ + CoA + LINOLEIC ACID c  (cytosol)
   Genes: Leave_GN7V-55786 or Leave_GN7V-44109

343. RXN-9673 (Leave_R_RXN-9673_c)
   CoA + LINOLEIC ACID c + ATP → diphosphate + AMP + linoleoyl-CoA  (cytosol)
   Genes: Leave_GN7V-51331 or Leave_GN7V-48028 or Leave_GN7V-52688 or Leave_GN7V-58343 or Leave_GN7V-57995 or Leave_GN7V-45792 or Leave_GN7V-61015 or Leave_GN7V-61007 or Leave_GN7V-63308 or Leave_GN7V-45248 or Leave_GN7V-40555 or Leave_GN7V-62471 or Leave_GN7V-57004 or Leave_GN7V-61622 or Leave_GN7V-43315 or Leave_GN7V-61192 or Leave_GN7V-48963 or Leave_GN7V-54956 or Leave_GN7V-54676 or Leave_GN7V-60843 or Leave_GN7V-47917 or Leave_GN7V-52733 or Leave_GN7V-46633 or Leave_GN7V-44901 or Leave_GN7V-61534 or Leave_GN7V-40702 or Leave_GN7V-64806

344. METHIONINE-GAMMA-LYASE-RXN (Leave_R_METHIONINE-GAMMA-LYASE-RXN_c)
   H2O + MET c → 2-oxobutanoate + ammonium + methanethiol  (cytosol)
   Genes: Leave_GN7V-46373 or Leave_GN7V-57871 or Leave_GN7V-42135 or Leave_GN7V-64903 or Leave_GN7V-66305

345. Myo-inositol-1(or 4)-monophosphatase (Leave_R_MYO-INOSITOL-1OR-4-MONOPHOSPHATASE-RXN_c)
   H2O + 1D-myo-inositol 3-monophosphate → phosphate + myo-inositol  (cytosol)
   Genes: Leave_GN7V-62723 or Leave_GN7V-47104 or Leave_GN7V-55181 or Leave_GN7V-60803 or Leave_GN7V-41122 or Leave_GN7V-57272

346. PHOSPHOENOLPYRUVATE-PHOSPHATASE-RXN (Leave_R_PHOSPHOENOLPYRUVATE-PHOSPHATASE-RXN_c)
   H2O + phosphoenolpyruvate → pyruvate + phosphate  (cytosol)
   Genes: Leave_GN7V-49321 or Leave_GN7V-43544 or Leave_GN7V-42958 or Leave_GN7V-42150 or Leave_GN7V-46716 or Leave_GN7V-58640

347. RXN-10862 (Leave_R_RXN-10862_c)
   H2O + ADP → H+ + phosphate + AMP  (cytosol)
   Genes: Leave_GN7V-45860 or Leave_GN7V-61299 or Leave_GN7V-61016 or Leave_GN7V-63180 or Leave_GN7V-52817 or Leave_GN7V-43746 or Leave_GN7V-52917

348. RXN-12089 (Leave_R_RXN-12089_c)
   oxygen + H2O + spermidine → hydrogen peroxide + 3-aminopropanal + putrescine  (cytosol)
   Genes: Leave_GN7V-57491 or Leave_GN7V-57836 or Leave_GN7V-59157 or Leave_GN7V-56338 or Leave_GN7V-44932 or Leave_GN7V-43756 or Leave_GN7V-49764 or Leave_GN7V-60976 or Leave_GN7V-60836 or Leave_GN7V-47911 or Leave_GN7V-53484 or Leave_GN7V-41254 or Leave_GN7V-53025 or Leave_GN7V-40510 or Leave_GN7V-58466 or Leave_GN7V-46016 or Leave_GN7V-62231 or Leave_GN7V-59659 or Leave_GN7V-48571 or Leave_GN7V-60367 or Leave_GN7V-59372 or Leave_GN7V-64417

349. RXN-12754 (Leave_R_RXN-12754_c)
   NADH + H2O → (R)-NADHX  (cytosol)

350. NAD(P)H-hydrate epimerase (Leave_R_RXN-12752_c)
   (R)-NADHX ⇌ (S)-NADHX  (cytosol)
   Genes: Leave_GN7V-51722 or Leave_GN7V-65459

351. NADH-forming) (Leave_R_4.2.1.93-RXN_c)
   ATP + (S)-NADHX → H+ + NADH + phosphate + ADP  (cytosol)
   Genes: Leave_GN7V-65869 or Leave_GN7V-65879

352. 2-oxoglutaramate amidase (Leave_R_RXN-13072_c)
   H2O + 2-oxoglutaramate → 2-oxoglutarate + ammonium  (cytosol)

353. RXN-14455 (Leave_R_RXN-14455_c)
   H2O + ATP → H+ + phosphate + ADP  (cytosol)
   Genes: Leave_GN7V-64328 or Leave_GN7V-63763 or Leave_GN7V-59912 or Leave_GN7V-41546 or Leave_GN7V-57903 or Leave_GN7V-59410 or Leave_GN7V-43329 or Leave_GN7V-44929 or Leave_GN7V-43906 or Leave_GN7V-57721 or Leave_GN7V-48088

354. RXN-1461 (Leave_R_RXN-1461_c)
   H2O + sucrose → α-D-glucose + β-D-fructofuranose  (cytosol)
   Genes: Leave_GN7V-64654 or Leave_GN7V-64800 or Leave_GN7V-65382 or Leave_GN7V-65484 or Leave_GN7V-65620 or Leave_GN7V-65687 or Leave_GN7V-66198 or Leave_GN7V-66205 or Leave_GN7V-66635 or Leave_GN7V-66689

355. RXN-1685 (Leave_R_RXN-1685_c)
   ATP + α-D-glucose → H+ + ADP + α-D-glucose 6-phosphate  (cytosol)

356. GLUCOSE-6-PHOSPHATE-1-EPIMERASE-RXN (Leave_R_GLUCOSE-6-PHOSPHATE-1-EPIMERASE-RXN_c)
   α-D-glucose 6-phosphate ⇌ β-D-glucose 6-phosphate  (cytosol)
   Genes: Leave_GN7V-64688 or Leave_GN7V-64791 or Leave_GN7V-65614 or Leave_GN7V-42137 or Leave_GN7V-42636 or Leave_GN7V-43451 or Leave_GN7V-43818 or Leave_GN7V-48477 or Leave_GN7V-51142 or Leave_GN7V-53247 or Leave_GN7V-54964 or Leave_GN7V-55315 or Leave_GN7V-56609 or Leave_GN7V-57634 or Leave_GN7V-62995

357. glucose-6-phosphate isomerase (Leave_R_PGLUCISOM-RXN_c)
   β-D-glucose 6-phosphate ⇌ β-D-fructofuranose 6-phosphate  (cytosol)
   Genes: Leave_GN7V-56508 or Leave_GN7V-49500 or Leave_GN7V-43227 or Leave_GN7V-59974 or Leave_GN7V-47550

358. MANNPISOM-RXN (Leave_R_MANNPISOM-RXN_c)
   α-D-mannose 6-phosphate ⇌ β-D-fructofuranose 6-phosphate  (cytosol)
   Genes: Leave_GN7V-44271 or Leave_GN7V-50314 or Leave_GN7V-50721 or Leave_GN7V-62188

359. SUCROSE-PHOSPHATE-SYNTHASE-RXN (Leave_R_SUCROSE-PHOSPHATE-SYNTHASE-RXN_c)
   UDP-α-D-glucose + β-D-fructofuranose 6-phosphate → H+ + UDP + sucrose 6F-phosphate  (cytosol)
   Genes: Leave_GN7V-41025 or Leave_GN7V-49679 or Leave_GN7V-51859 or Leave_GN7V-55512 or Leave_GN7V-56420 or Leave_GN7V-58914 or Leave_GN7V-60332